universal_model (complicatedZ/CGP): Plant polysaccharide degradation
Organism: an organism or community that the file does not name
59 reactions and 18 genes.

- Apigenin 7-O-beta-D-glucoside + UDP-apiose <-> H+ + UDP + Apigenin 7-O-[beta-D-apiosyl-(1->2)-beta-D-glucoside] in the cytosol. UDP-apiose:apigenin 7-O-beta-D-glucoside 2-O-beta-D-apiofuranosyltransferase, encoded by HMPREF0015_RS13430.
- H2O + Stachyose <-> D-Galactose + Raffinose in the cytosol. a-galactosidase (stachyose) (EC 3.2.1.22), encoded by 349741.23.peg.1011 or 349741.23.peg.1401.
- H2O + Raffinose -> Sucrose + D-Galactose in the cytosol. Raffinose galactohydrolase (EC 3.2.1.22), encoded by 349741.23.peg.1011 or 349741.23.peg.1401.
- H2O + Sucrose -> D-Fructose + D-glucose in the cytosol. sucrose hydrolyzing enzyme (EC 3.2.1.26), encoded by HMPREF0015_RS05565.
- H2O + Raffinose -> D-Fructose + Melibiose in the cytosol. raffinose hydrolyzing enzyme (EC 3.2.1.26), encoded by 411901.7.peg.2552.
- H2O + Melibiose -> D-glucose + D-Galactose in the cytosol. a-galactosidase (melibiose) (EC 3.2.1.22), encoded by 349741.23.peg.1011 or 349741.23.peg.1401.
- 2 H2O + Arabinotriose -> 3 L-arabinose in the periplasm. arabinotriose arabinosidase, periplasmatic, no gene assigned.
- 2 H2O + Arabinotriose -> 3 L-arabinose in the extracellular space. arabinotriose arabinosidase (EC 3.2.1.55), encoded by Bacillus_subtilis_B_1__.RAST.CDS.3813 or Bacillus_subtilis_B_1__.RAST.CDS.3790.
- 390 H2O + H+ + pectins -> 195 methanol + 390 D-Galacturonate in the extracellular space. Pectin degradation, extracellular (EC 3.2.1.15), no gene assigned.
- 659 H2O + Larch arabinogalactan -> 15 H+ + 552 D-Galactose + 92 L-arabinose + 15 D-glucuronate in the periplasm. Arabinogalactan degradation by beta-galactosidase, endo-arabinofuranosidase and beta-glucuronidase, extracellular/periplasmatic,... <Preview truncated at 128 characters>, no gene assigned.
- 100 H2O + Homogalacturonan, 100 galacturonate residues. Assumed to be methylated/ acetylated in every 5th residue. Citrus HG consists of 7... <Preview truncated at 128 characters> -> 20 Acetate + 20 methanol + 100 D-Galacturonate in the periplasm. Homogalacturonan degradation (citrus HG, 100 residues), periplasmatic, no gene assigned.
- 29 H2O + Chicory inulin -> 29 D-Fructose + D-glucose in the cytosol. Inulin degradation by beta-2->1-fructanase, no gene assigned.
- 25 H2O + Chicory inulin -> 25 D-Fructose + Kestopentaose (4 fru, 1 glc inulin-type fructo-oligosaccharide) in the periplasm. Inulin degradation, extracellular, periplasmatic, no gene assigned.
- Pectic galactan (potato), gal: arab-L: rmn: galur = 78: 9: 4: 9 (www.megazyme.com). Assumed to consist of 100 sugars per macromo... <Preview truncated at 128 characters> [extracellular space] <-> Pectic galactan (potato), gal: arab-L: rmn: galur = 78: 9: 4: 9 (www.megazyme.com). Assumed to consist of 100 sugars per macromo... <Preview truncated at 128 characters> [periplasm]. Pectic galactan (potato) diffusion periplasmatic, no gene assigned.
- 99 H2O + Pectic galactan (potato), gal: arab-L: rmn: galur = 78: 9: 4: 9 (www.megazyme.com). Assumed to consist of 100 sugars per macromo... <Preview truncated at 128 characters> -> 2 Acetate + 2 methanol + 78 D-Galactose + 9 L-arabinose + 9 D-Galacturonate + 4 L-Rhamnose in the periplasm. Pectic galactan (potato) degradation, extracellular, periplasmatic, no gene assigned.
- 390 H2O + H+ + pectins -> 195 methanol + 390 D-Galacturonate in the periplasm. Pectin degradation, periplasmatic, no gene assigned.
- 979 H2O + Potato rhamnogalacturonan I, MW assumed ~200000, 62 galur, 20 rmn, 12 gal, 3 arab-L, 1 xyl-D (www.megazyme.com, PMID: 16661590) -> 120 D-Galactose + 10 aldehydo-D-xylose + 30 L-arabinose + 620 D-Galacturonate + 200 L-Rhamnose in the periplasm. Rhamnogalacturonan I degradation, extracellular, periplasmatic, no gene assigned.
- 100 H2O + Arabinan -> D-Galactose + 97 L-arabinose + 2 D-Galacturonate + L-Rhamnose in the periplasm. Arabinan degradation, extracellular, periplasmatic, no gene assigned.
- 53 H2O + Arabinoxylan -> 3 D-glucose + 3 D-Galactose + 30 aldehydo-D-xylose + 18 L-arabinose in the periplasm. Arabinoxylan degradation, gut microbiota specific, periplasmatic, no gene assigned.
- 199999 H2O + beta-glucans -> 200000 D-glucose in the periplasm. beta-glucan degradation, assumed extracellular, periplasmatic, no gene assigned.
- 40 H2O + Dextran 40, 1,6-alpha-D-Glucan -> 40 Maltose in the periplasm. alpha-dextrin endo-1,6-alpha-glucosidase/ pullulanase, periplasmatic, no gene assigned.
- H2O + Levanbiose -> 2 D-Fructose in the cytosol. Intracellular endofructanase, no gene assigned.
- 999 H2O + Carob galactomannan -> 780 D-Mannose + 220 D-Galactose in the periplasm. Galactomannan degradation, assumed extracellular, periplasmatic, no gene assigned.
- 428 H2O + Konjac glucomannan -> 143 D-glucose + 286 D-Galactose in the periplasm. Glucomannan degradation, assumed extracellular, periplasmatic, no gene assigned.
- 249 H2O + Levan, 1000 fructose units -> 250 Levantetraose in the periplasm. Extracellular levanase, periplasmatic, no gene assigned.
- H2O + Levantetraose -> D-Fructose + Levantriose in the periplasm. Extracellular levanase, periplasmatic, no gene assigned.
- H2O + Levantriose -> D-Fructose + Levanbiose in the periplasm. Extracellular levanase, periplasmatic, no gene assigned.
- H2O + Levanbiose -> 2 D-Fructose in the periplasm. Extracellular levanase, periplasmatic, no gene assigned.
- 169 H2O + Lichenin from Icelandic moss -> 170 D-glucose in the periplasm. Lichenin degradation, assumed extracellular, periplasmatic, no gene assigned.
- 14 H2O + laminarin (n=30 repeat units, beta -1,3 glc) -> 15 Laminaribiose in the periplasm. Laminarinase (extracellular), periplasmatic, no gene assigned.
- H2O + Laminaribiose -> 2 D-glucose in the periplasm. laminaribiase (extracellular), periplasmatic, no gene assigned.
- 4 H2O + Xylooligosaccharide, xylotetraose -> 4 aldehydo-D-xylose in the cytosol. Xylotetraose degradation, no gene assigned.
- 4 H2O + Galactan (ECMDB21653) -> 4 D-Galactose in the periplasm. Beta-galactosidase (galactan), assumed extracellular, periplasmatic, no gene assigned.
- 52 H2O + Wine rhamnogalacturonan II, MW ~ 5-10 kDa, 37% galur, 16% rmn, 3% fuc-L, 11% arab-L, 6% gal, 5% glcur, 4% 2omfuc, 3% 2omxyl, 6% ... <Preview truncated at 128 characters> -> 2 L-fucose + 3 D-Galactose + 6 L-arabinose + 19 D-Galacturonate + 3 D-glucuronate + 8 L-Rhamnose + 2 2-o-methylfucose (rare sugar in rhamnogalacturonan II) + 2 2-O-methylxylose (rare sugar in rhamnogalacturonan II) + 2 3-deoxy-d-lyxo-heptulosaric acid (rare sugar in rhamnogalacturonan II) + Aceric acid (3-C-carboxy-5-deoxy-l-xylose) (rare sugar in rhamnogalacturonan II) + 3 D-Apiose (rare sugar in rhamnogalacturonan II) + 2 3-Deoxy-D-manno-2-octulosonate in the periplasm. Rhamnogalacturonan II degradation, extracellular, periplasmatic, no gene assigned.
- 659 H2O + Larch arabinogalactan -> 15 H+ + 92 L-arabinose + 552 D-Galactose + 15 D-glucuronate in the extracellular space. Arabinogalactan degradation by beta-galactosidase, endo-arabinofuranosidase and beta-glucuronidase, extracellular/periplasmatic (EC 3.2.1.23, 3.2.1.99, 3.2.1.31), no gene assigned.
- 53 H2O + Arabinoxylan -> 3 D-glucose + 18 L-arabinose + 3 D-Galactose + 30 aldehydo-D-xylose in the extracellular space. Arabinoxylan degradation, gut microbiota specific, no gene assigned.
- 2 H2O + Kestose (2 fru, 1 glc inulin-type fructo-oligosaccharide) -> 2 D-Fructose + D-glucose in the extracellular space. Beta-2-1 fructan degradation, extracellular (EC 3.2.1.65), no gene assigned.
- 4 H2O + Kestopentaose (4 fru, 1 glc inulin-type fructo-oligosaccharide) -> 4 D-Fructose + D-glucose in the extracellular space. Beta-2-1 fructan degradation, extracellular (EC 3.2.1.65), no gene assigned.
- 3 H2O + Kestotetraose (3 fru, 1 glc inulin-type fructo-oligosaccharide) -> 3 D-Fructose + D-glucose in the extracellular space. Beta-2-1 fructan degradation, extracellular (EC 3.2.1.65), no gene assigned.
- 527 H2O + Oat spelt xylan -> 528 aldehydo-D-xylose in the extracellular space. Xylan degradation, assumed extracellular (EC 3.2.1.8), no gene assigned.
- 3 H2O + Cellotetrose -> 4 D-glucose in the cytosol. Cellotetraose degradation, no gene assigned.
- 4 H2O + Galactan (ECMDB21653) -> 4 D-Galactose in the extracellular space. Beta-galactosidase (galactan), assumed extracellular, no gene assigned.
- Benzaldehyde cyanohydrin + Vicianose <-> H2O + (R)-Vicianin in the cytosol. Vicianin hydrolase, encoded by M018_RS0103665 or WP_004454201.1 or M018_RS0117210 or M018_RS0102250.
- 249 H2O + Levan, 1000 fructose units -> 250 Levantetraose in the extracellular space. Extracellular levanase (EC 3.2.1.65), no gene assigned.
- H2O + Levantetraose -> D-Fructose + Levantriose in the extracellular space. Extracellular levanase (EC 3.2.1.65), no gene assigned.
- H2O + Levantriose -> D-Fructose + Levanbiose in the extracellular space. Extracellular levanase (EC 3.2.1.65), no gene assigned.
- H2O + Levanbiose -> 2 D-Fructose in the extracellular space. Extracellular levanase (EC 3.2.1.65), no gene assigned.
- 4-(4-Deoxy-alpha-D-gluc-4-enuronosyl)-D-galacturonate <-> 2 4-Deoxy-L-threo-5-hexosulose uronate in the cytosol. 4-(4-Deoxy-alpha-D-gluc-4-enuronosyl)-D-galacturonate lyase, encoded by YP_003614659.1.
- H2O + Digalacturonate <-> 2 D-Galacturonate in the cytosol. Digalacturonate hydrolase, encoded by EFDG_RS17120.
- 999 H2O + Carob galactomannan -> 780 D-Mannose + 220 D-Galactose in the extracellular space. Galactomannan degradation, assumed extracellular, no gene assigned.
- 40 H2O + Dextran 40, 1,6-alpha-D-Glucan -> 40 Maltose in the extracellular space. alpha-dextrin endo-1,6-alpha-glucosidase/ pullulanase (EC 3.2.1.41), no gene assigned.
- H2O + beta-L-Arabinoside <-> L-arabinose + alcohol in the cytosol. beta-L-Arabinoside arabinohydrolase, encoded by LRATCC53608_RS07510.
- L-arabinose + ATP <-> ADP + beta-L-Arabinose 1-phosphate in the cytosol. ATP:L-arabinose 1-phosphotransferase, encoded by M018_RS0119195 or WP_009895449.1.
- H2O + Chitin -> N-acetyl-D-glucosamine in the extracellular space. Chitin degradation, assumed extracellular, no gene assigned.
- 99 H2O + Pectic galactan (potato), gal: arab-L: rmn: galur = 78: 9: 4: 9 (www.megazyme.com). Assumed to consist of 100 sugars per macromo... <Preview truncated at 128 characters> -> 2 Acetate + 2 methanol + 9 L-arabinose + 78 D-Galactose + 9 D-Galacturonate + 4 L-Rhamnose in the extracellular space. Pectic galactan (potato) degradation, extracellular (EC 3.2.1.55), no gene assigned.
- 499 H2O + Cellulose, chain length 500 glc_D assumed, DOI: 10.1002/anie.200460587 -> 500 D-glucose in the periplasm. Cellulose degradation, assumed extracellular, periplasmatic, no gene assigned.
- 499 H2O + Cellulose, chain length 500 glc_D assumed, DOI: 10.1002/anie.200460587 -> 500 D-glucose in the extracellular space. Cellulose degradation, assumed extracellular (EC 3.2.1.21), no gene assigned.
- UDPglucose + Glycogenin <-> H+ + UDP + alpha-D-Glucosylglycogenin in the cytosol. UDP-alpha-D-glucose:glycogenin alpha-D-glucosyltransferase, encoded by WP_019659381.1 or G370_RS0103555.
- H2O + Chitin -> N-acetyl-D-glucosamine in the periplasm. Chitin degradation, assumed extracellular, periplasmatic, no gene assigned.

Genes: HMPREF0015_RS13430, HMPREF0015_RS05565, 349741.23.peg.1011, 349741.23.peg.1401, Bacillus_subtilis_B_1__.RAST.CDS.3813, Bacillus_subtilis_B_1__.RAST.CDS.3790, 411901.7.peg.2552, M018_RS0119195, WP_009895449.1, M018_RS0103665, WP_004454201.1, M018_RS0117210, M018_RS0102250, YP_003614659.1, EFDG_RS17120, LRATCC53608_RS07510, WP_019659381.1, G370_RS0103555